Organism: Bos taurus
Category: Metabolite Pathway / Metabolic
Propagated by homology from SMP0039677

## Description
A triglyceride (TG, triacylglycerol, TAG, or triacylglyceride) is an ester derived from glycerol and three fatty acids. Triglycerides are the main constituents of body fat in humans and other animals, as well as vegetable fat. They are also present in the blood to enable the bidirectional transference of adipose fat and blood glucose from the liver, and are a major component of human skin oils. (Wikipedia) De novo biosynthesis of triglycerides is also known as the phosphatidic acid pathway, and it is mainly associated with the liver and adipose tissue. All membrane-localized enzymes are coloured dark green in the image. First, dihydroxyacetone phosphate (or glycerone phosphate) from glycolysis is used by the cytosolic enzyme glycerol-3-phosphate dehydrogenase [NAD(+)] to synthesize sn-glycerol 3-phosphate. Second, the mitochondrial outer membrane enzyme glycerol-3-phosphate acyltransferase esterifies an acyl-group to the sn-1 position of sn-glycerol 3-phosphate to form 1-acyl-sn-glycerol 3-phosphate (lysophosphatidic acid or LPA). The next three steps are localized to the endoplasmic reticulum membrane. The enzyme 1-acyl-sn-glycerol-3-phosphate acyltransferase converts LPA into phosphatidic acid (1,2-diacyl-sn-glycerol 3-phosphate) by esterifying an acyl-group to the sn-2 position of the glycerol backbone. Next, magnesium-dependent phosphatidate phosphatase catalyzes the conversion of phosphatidic acid into diacylglycerol. Last, the enzyme diacylglycerol O-acyltransferase synthesizes triacylglycerol from diacylglycerol and a fatty acyl-CoA.

## Proteins
Glycerol-3-phosphate dehydrogenase [NAD(+)], cytoplasmic (GPD1, Q5EA88)

## Metabolites
Anteisoheneicosanoyl-CoA; Coenzyme A; DG(i-19:0/a-21:0/0:0); Dihydroxyacetone phosphate; Glycerol 3-phosphate; Hydrogen Ion; Isononadecanoyl-CoA; LysoPA(i-19:0/0:0); NAD; NADH; PA(i-19:0/a-21:0); Phosphate; Tetradecanoyl-CoA ; TG(i-19:0/a-21:0/14:0); Water

## Reactions among these elements
1. Dihydroxyacetone phosphate + NADH => Glycerol 3-phosphate + NAD; enzyme: Glycerol-3-phosphate dehydrogenase [NAD(+)], cytoplasmic (GPD1)
2. Isononadecanoyl-CoA + Glycerol 3-phosphate => Coenzyme A + LysoPA(i-19:0/0:0); enzyme: Glycerol-3-phosphate acyltransferase (GNPAT), glycerol-3-phosphate acyltransferase
3. LysoPA(i-19:0/0:0) + Anteisoheneicosanoyl-CoA => Coenzyme A + PA(i-19:0/a-21:0); enzyme: 1-Acyl-sn-glycerol-3-phosphate acyltransferase
4. PA(i-19:0/a-21:0) + Water => DG(i-19:0/a-21:0/0:0) + Phosphate; enzyme: Phosphatidate phosphatase
5. DG(i-19:0/a-21:0/0:0) + Tetradecanoyl-CoA  => TG(i-19:0/a-21:0/14:0) + Coenzyme A; enzyme: Diacylglycerol O-acyltransferase

## References
PMID 16305752, PMID 16276094, PMID 11860120, PMID 19393038, PMID 11827942, PMID 12077321

Pathway: De Novo Triacylglycerol Biosynthesis TG(i-19:0/a-21:0/14:0) (SMP0163680)